Arginine and proline metabolism in an organism or community that the file does not name
Subsystem of Bacteroides_52 (cgj-tang/MAMBO_MCMC_run), a genome-scale metabolic model of an organism or community that the file does not name. It holds 18 reactions and 14 genes.
The model file names no subsystems; reactions are grouped by the subsystem or pathway that their identifiers have in BiGG, VMH, KEGG or MetaCyc, so a group may be only a fragment of its pathway.

reaction | equation | compartment | EC | gene rule | PMID
rxn00405_c0: L-Arginine carboxy-lyase | L-Arginine + H+ => CO2 + Agmatine | cytosol_0 | 4.1.1.19 | kb|g.3043.peg.795 | -
rxn01029_c0: Agmatine iminohydrolase | H2O + Agmatine => NH3 + N-Carbamoylputrescine | cytosol_0 | 3.5.3.12 | kb|g.3043.peg.1149 | -
rxn00929_c0: L-Proline:NAD+ 5-oxidoreductase | NAD + L-Proline <=> NADH + H+ + 1-Pyrroline-5-carboxylate | cytosol_0 | 1.5.1.2 | kb|g.3043.peg.60 | -
rxn09188_c0: Proline dehydrogenase | FAD + L-Proline <=> FADH2 + 1-Pyrroline-5-carboxylate | cytosol_0 | 1.5.99.8 | kb|g.3043.peg.2555 | -
rxn00931_c0: L-Proline:NADP+ 5-oxidoreductase | NADP + L-Proline <=> NADPH + H+ + 1-Pyrroline-5-carboxylate | cytosol_0 | 1.5.1.2 | kb|g.3043.peg.60 | -
rxn01637_c0: N2-Acetyl-L-ornithine:2-oxoglutarate aminotransferase | 2-Oxoglutarate + N-Acetylornithine <=> L-Glutamate + 2-Acetamido-5-oxopentanoate | cytosol_0 | 2.6.1.11 | kb|g.3043.peg.308 | -
rxn00179_c0: ATP:L-glutamate 5-phosphotransferase | ATP + L-Glutamate + H+ <=> ADP + L-Glutamyl 5-phosphate | cytosol_0 | 2.7.2.11 | kb|g.3043.peg.2959 | -
rxn02373_c0: L-Glutamate-5-semialdehyde:NADP+ 5-oxidoreductase (phosphorylationg) | NADPH + L-Glutamyl 5-phosphate => NADP + Phosphate + L-Glutamate5-semialdehyde | cytosol_0 | 1.2.1.41 | kb|g.3043.peg.2849 | -
rxn00183_c0: L-Glutamate 5-semialdehyde:NAD+ oxidoreductase | H2O + NAD + L-Glutamate5-semialdehyde => NADH + L-Glutamate + 2 H+ | cytosol_0 | 1.2.1.88, 1.5.1.12 | kb|g.3043.peg.2555 | -
rxn00467_c0: L-Ornithine:2-oxo-acid aminotransferase | 2-Oxoglutarate + Ornithine <=> L-Glutamate + L-Glutamate5-semialdehyde | cytosol_0 | 2.6.1.13 | kb|g.3043.peg.2392 | -
rxn02374_c0: L-glutamate 5-semialdehyde dehydratase (spontaneous) | L-Glutamate5-semialdehyde => H2O + H+ + 1-Pyrroline-5-carboxylate | cytosol_0 | - | unknown gene | -
rxn02275_c0: 4-Guanidinobutanamide amidohydrolase | H2O + 4-Guanidinobutanamide => NH3 + 4-Guanidinobutanoate | cytosol_0 | 3.5.1.4 | kb|g.3043.peg.1259 | -
rxn00394_c0: L-Arginine amidinohydrolase | H2O + L-Arginine => Ornithine + Urea | cytosol_0 | 3.5.3.1 | kb|g.3043.peg.29 | -
rxn01019_c0: Carbamoyl-phosphate:L-ornithine carbamoyltransferase | Ornithine + Carbamoylphosphate => Phosphate + 2 H+ + Citrulline | cytosol_0 | 2.1.3.3 | kb|g.3043.peg.2236 | -
rxn00469_c0: N2-Acetyl-L-ornithine amidohydrolase | H2O + N-Acetylornithine <=> Acetate + Ornithine | cytosol_0 | 3.5.1.14, 3.5.1.16 | kb|g.3043.peg.2116 | -
rxn01917_c0: ATP:N-acetyl-L-glutamate 5-phosphotransferase | ATP + H+ + N-Acetyl-L-glutamate <=> ADP + n-acetylglutamyl-phosphate | cytosol_0 | 2.7.2.8 | kb|g.3043.peg.910 | -
rxn02465_c0: N-Acetyl-L-glutamate-5-semialdehyde:NADP+ 5-oxidoreductase | NADPH + n-acetylglutamyl-phosphate => NADP + Phosphate + 2-Acetamido-5-oxopentanoate | cytosol_0 | 1.2.1.38 | kb|g.3043.peg.698 | -
rxn02359_c0: trans-4-Hydroxy-L-proline:NAD+ oxidoreductase | FAD + trans-4-Hydroxy-L-proline <=> FADH2 + 3-Hydroxy-L-1-pyrroline-5-carboxylate | cytosol_0 | 1.5.-.- | kb|g.3043.peg.2555 | -

Genes: kb|g.3043.peg.795, kb|g.3043.peg.60, kb|g.3043.peg.308, kb|g.3043.peg.2555, kb|g.3043.peg.1259, kb|g.3043.peg.2849, kb|g.3043.peg.2959, kb|g.3043.peg.2392, kb|g.3043.peg.29, kb|g.3043.peg.698, kb|g.3043.peg.1149, kb|g.3043.peg.2236, kb|g.3043.peg.2116, kb|g.3043.peg.910